lane121s003963_shovill (franciscozorrilla/soil_auxo): Carbohydrates and related molecules
Organism: an organism or community that the file does not name
16 reactions and 17 genes.
The model file names no subsystems; reactions are grouped by the subsystem or pathway that their identifiers have in BiGG, VMH, KEGG or MetaCyc, so a group may be only a fragment of its pathway.

1. Aldehyde dehydrogenase  propanal  NAD (ALDD3)
   H2O + NAD+ + Propanal => 2 H+ + NADH + Propionate (n-C3:0)  (cytosol)
   Genes: contig00001_1441
   MetaNetX MNXR95751

2. Aldehyde dehydrogenase  aminoacetaldehyde  NAD (ALDD31_1)
   Aminoacetaldehyde C2H5NO + H2O + NAD+ => Glycine + 2 H+ + NADH  (cytosol)
   Genes: contig00001_1441
   MetaNetX MNXR95752

3. Aldehyde dehydrogenase  methylmalonate semialdehyde  NAD (ALDD4x)
   H2O + S Methylmalonate semialdehyde + NAD+ => 2 H+ + Methylmalonate + NADH  (cytosol)
   Genes: contig00001_1441
   MetaNetX MNXR95756

4. Aldehyde dehydrogenase  hexanal  NAD (ALDD6), EC 1.2.1.3, 1.2.1.36, 1.2.1.48, 1.2.1.5
   H2O + Hexanal + NAD+ => 2 H+ + Hexanoate (n-C6:0) + NADH  (cytosol)
   Genes: contig00001_1441
   MetaNetX MNXR95758

5. Arabinose reductase (ARABRr), EC 1.1.1.2, 1.1.1.21
   L-Arabinose + H+ + NADPH <=> L Arabinitol + NADP+  (cytosol)
   Genes: contig00003_257 or contig00006_54
   MetaNetX MNXR95911

6. Beta glucosidase  cellobiose (BG_CELLB), EC 3.2.1.21, 3.2.1.74
   Cellobiose + H2O => 2 D-Glucose  (extracellular space)
   Genes: contig00002_475
   KEGG R00306, R06104; MetaNetX MNXR96241

7. Beta glucosidase  methyl alpha D glucoside (BG_MADG), EC 3.2.1.21
   H2O + Alpha Methyl D glucoside => D-Glucose + Methanol  (extracellular space)
   Genes: contig00002_475
   MetaNetX MNXR142673

8. Beta glucosidase (BG_MBDG), EC 3.2.1.21
   H2O + Beta Methylglucoside => D-Glucose + Methanol  (extracellular space)
   Genes: contig00002_475
   MetaNetX MNXR96248

9. Glyoxalate carboligase (GLXCBL), EC 4.1.1.47
   2 Glyoxylate + H+ => 2 Hydroxy 3 oxopropanoate + CO2  (cytosol)
   Rhea 10136, 10137; KEGG R00013; MetaNetX MNXR100303

10. 2 hydroxy 3 oxopropionate reductase  NAD (HOXPRx), EC 1.1.1.60
   (R)-Glycerate + NAD+ <=> 2 Hydroxy 3 oxopropanoate + H+ + NADH  (cytosol)
   Genes: contig00001_130
   Rhea 18845, 18846; KEGG R01745; MetaNetX MNXR100682

11. Gluconokinase (GNKr), EC 2.7.1.12
   ATP + D Gluconate <=> 6-Phospho-D-gluconate + ADP + H+  (cytosol)
   Genes: contig00003_498
   Rhea 19433, 19434; KEGG R01737; MetaNetX MNXR100390

12. Inositol catabolic reactions  lumped (INSCR)
   2-Inosose + ATP => ADP + Dihydroxyacetone phosphate + 2 H+ + Malonate semialdehyde  (cytosol)
   Genes: contig00021_2 and contig00021_3 and contig00021_6
   MetaNetX MNXR100843

13. Alpha N arabinofuranosidase (LAAF)
   Alpha L Arabinan + 3 H2O => 3 L-Arabinose  (extracellular space)
   Genes: contig00001_284 or contig00019_32
   MetaNetX MNXR100955

14. Maltodextrin glucosidase  dextrin (MLTG6)
   Dextrin + 2 H2O => 2 D-Glucose  (cytosol)
   Genes: contig00002_564
   MetaNetX MNXR101624

15. Salicin 6 phosphate glucohydrolase (S6PG), EC 3.2.1.86
   H2O + Salicin 6-phosphate => 2 Hydroxymethyl phenol + D-Glucose 6-phosphate  (cytosol)
   Genes: contig00002_355 or contig00005_255
   MetaNetX MNXR95104

16. Succinate dehydrogenase (SUCD5_BS)
   FADH2 [cytosol] + 2 H+ [extracellular space] + Menaquinone 7 [cytosol] => FAD [cytosol] + 2 H+ [cytosol] + Menaquinol 7 [cytosol]
   Genes: contig00008_169 and contig00012_1 and contig00012_2
   MetaNetX MNXR104631

Genes: contig00001_1441, contig00003_257, contig00006_54, contig00002_475, contig00003_498, contig00001_130, contig00021_2, contig00021_3, contig00021_6, contig00001_284, contig00019_32, contig00002_564, contig00002_355, contig00005_255, contig00008_169, contig00012_1, contig00012_2